One subsystem of iSDY_1059 (pascalaldo/bigg_models_data), a genome-scale metabolic model of an organism or community that the file does not name: 9 reactions and 18 genes.

- ATP + Acetate <-> Acetyl phosphate + ADP in the cytosol. acetate kinase (EC 2.7.2.1, 2.7.2.15), encoded by SDY_3307 or SDY_2492 or SDY_1135.
- Phosphate + Acetyl-CoA <-> Coenzyme A + Acetyl phosphate in the cytosol. phosphotransacetylase (EC 2.3.1.8), encoded by SDY_2493.
- Ethanol + Nicotinamide adenine dinucleotide <-> Acetaldehyde + H+ + Nicotinamide adenine dinucleotide - reduced in the cytosol. alcohol dehydrogenase (ethanol) (EC 1.1.1.1, 1.1.1.71), encoded by SDY_1608 or SDY_1295.
- Coenzyme A + Acetaldehyde + Nicotinamide adenine dinucleotide <-> Nicotinamide adenine dinucleotide - reduced + H+ + Acetyl-CoA in the cytosol. acetaldehyde dehydrogenase (acetylating) (EC 1.2.1.10), encoded by SDY_1295.
- Coenzyme A + Pyruvate + 2 flavodoxin semi oxidized <-> 2 Flavodoxin reduced + CO2 + H+ + Acetyl-CoA in the cytosol. pyruvate synthase, encoded by (SDY_0624 and SDY_1461) or (SDY_3187 and SDY_1461).
- D-Lactate + Nicotinamide adenine dinucleotide <-> Nicotinamide adenine dinucleotide - reduced + H+ + Pyruvate in the cytosol. D-lactate dehydrogenase (EC 1.1.1.28), encoded by SDY_2155 or SDY_1464.
- Coenzyme A + Pyruvate -> Formate + Acetyl-CoA in the cytosol. pyruvate formate lyase (EC 2.3.1.54), encoded by (SDY_2359 and SDY_2358) or (SDY_2359 and SDY_3306) or (SDY_3786 and SDY_3787) or ((SDY_2359 and SDY_2358) and SDY_2822).
- Coenzyme A + H+ + Pyruvate + flavodoxin-oxidized -> CO2 + flavodoxin-reduced + Acetyl-CoA in the cytosol. Pyruvate flavodoxin oxidoreductase (EC 1.2.7.-, 1.2.7.1), encoded by (SDY_0624 and SDY_1461) or (SDY_3187 and SDY_1461).
- H+ + Oxaloacetate -> CO2 + Pyruvate in the cytosol. oxaloacetate decarboxylase (EC 1.1.1.38, 1.1.1.40, 4.1.1.3), encoded by SDY_1136.

Subsystem: Pyruvate Metabolism